A KEGG organism pathway
Organism: Treponema sp. OMZ 803 (Prokaryotes > Bacteria > Spirochaetota > Treponema)
Projected from a reference pathway through KEGG orthologs, so not all of it need apply to this organism.
Only part of this genome's gene assignments is listed here.

[Genes]
rplK (ABH09_09420): large subunit ribosomal protein L11 [K02867]
rplN (ABH09_11360): large subunit ribosomal protein L14 [K02874]
rplO (ABH09_11315): large subunit ribosomal protein L15 [K02876]
rplP (ABH09_11375): large subunit ribosomal protein L16 [K02878]
rplQ (ABH09_11285): large subunit ribosomal protein L17 [K02879]
ABH09_11330: 50S ribosomal protein L18 [K02881]
rplB (ABH09_11395): large subunit ribosomal protein L2 [K02886]
rplT (ABH09_01660): large subunit ribosomal protein L20 [K02887]
rplU (ABH09_03305): large subunit ribosomal protein L21 [K02888]
rplV (ABH09_11385): large subunit ribosomal protein L22 [K02890]
ABH09_09250: 50S ribosomal protein L25 [K02897]
rpmA (ABH09_03315): large subunit ribosomal protein L27 [K02899]
rplC (ABH09_11410): large subunit ribosomal protein L3 [K02906]
rpmD (ABH09_11320): large subunit ribosomal protein L30 [K02907]
rpmE (ABH09_05505): large subunit ribosomal protein L31 [K02909]
rpmF (ABH09_04895): large subunit ribosomal protein L32 [K02911]
rpmG (ABH09_09440): large subunit ribosomal protein L33 [K02913]
rpmH (ABH09_02125): large subunit ribosomal protein L34 [K02914]
rpmI (ABH09_01655): large subunit ribosomal protein L35 [K02916]
rpmJ (ABH09_11305): large subunit ribosomal protein L36 [K02919]
rplD (ABH09_11405): large subunit ribosomal protein L4 [K02926]
rplE (ABH09_11350): large subunit ribosomal protein L5 [K02931]
rplL (ABH09_09405): large subunit ribosomal protein L7/L12 [K02935]
rpsA (ABH09_03115): small subunit ribosomal protein S1 [K02945]
rpsK (ABH09_11295): small subunit ribosomal protein S11 [K02948]
rpsM (ABH09_11300): small subunit ribosomal protein S13 [K02952]
rpsO (ABH09_03380): small subunit ribosomal protein S15 [K02956]
rpsP (ABH09_07840): small subunit ribosomal protein S16 [K02959]
rpsQ (ABH09_11365): small subunit ribosomal protein S17 [K02961]
rpsS (ABH09_11390): small subunit ribosomal protein S19 [K02965]
rpsB (ABH09_07210): small subunit ribosomal protein S2 [K02967]
rpsC (ABH09_11380): small subunit ribosomal protein S3 [K02982]
rpsD (ABH09_08525): small subunit ribosomal protein S4 [K02986]
rpsE (ABH09_11325): small subunit ribosomal protein S5 [K02988]
rpsG (ABH09_09385): small subunit ribosomal protein S7 [K02992]
rpsH (ABH09_11340): small subunit ribosomal protein S8 [K02994]
rpsI (ABH09_01615): small subunit ribosomal protein S9 [K02996]

This pathway is Ribosome - Treponema sp. OMZ 803.
KEGG pathway trp03010
Class: Genetic Information Processing > Translation
